A KEGG organism pathway
Organism: Bosea sp. PAMC 26642 (Prokaryotes > Bacteria > Alphaproteobacteria > Allobosea) (part 2 of 2)
Genes are placed on KEGG's reference pathway by orthology. The organism may not use every step.

Further reactions:
* Acetyl-CoA <=> Malonyl-CoA. ATP + Acetyl-CoA + HCO3- <=> ADP + Orthophosphate + Malonyl-CoA (R00742, EC 6.4.1.2). Catalysed by acetyl-CoA carboxylase, biotin carboxylase subunit: AXW83_08115; acetyl-CoA carboxylase carboxyl transferase subunit alpha: AXW83_14590; acetyl-CoA carboxylase carboxyl transferase subunit beta: AXW83_20430; acetyl-CoA carboxylase biotin carboxyl carrier protein: AXW83_08110.
* Acetaldehyde <=> Acetate. Acetaldehyde + NAD+ + H2O <=> Acetate + NADH + H+ (R00710, EC 1.2.1.3). Catalysed by aldehyde dehydrogenase (NAD+): AXW83_12410.
* Acetate <=> Acetyl-CoA. ATP + Acetate + CoA <=> AMP + Diphosphate + Acetyl-CoA (R00235, EC 6.2.1.1). Catalysed by acetyl-CoA synthetase: AXW83_14080, AXW83_14200, AXW83_17305.
* cis-beta-D-Glucosyl-2-hydroxycinnamate <=> cis-2-Hydroxycinnamate. cis-beta-D-Glucosyl-2-hydroxycinnamate + H2O <=> cis-2-Hydroxycinnamate + D-Glucose (R04998, EC 3.2.1.21). Catalysed by beta-glucosidase: AXW83_10565.
* Malonyl-CoA <=> Dodecanoyl-[acyl-carrier protein]. Malonyl-CoA + Acetyl-CoA <=> Dodecanoyl-[acyl-carrier protein] (R11671). Catalysed by 3-oxoacyl-[acyl-carrier protein] reductase: AXW83_04955, AXW83_04980, AXW83_05460, AXW83_06950, AXW83_09835, fabG (AXW83_11750), AXW83_15330, AXW83_15605, AXW83_19050, AXW83_19815, AXW83_21370, AXW83_23785, AXW83_23895, AXW83_25630; enoyl-[acyl-carrier protein] reductase I: AXW83_13560, AXW83_21185, AXW83_24700; [acyl-carrier-protein] S-malonyltransferase: AXW83_06945.
* L-Aspartate <=> Oxaloacetate. L-Aspartate + 2-Oxoglutarate <=> Oxaloacetate + L-Glutamate (R00355, EC 2.6.1.1). Catalysed by aspartate aminotransferase: AXW83_11105.
* Oxaloacetate <=> Phosphoenolpyruvate. ATP + Oxaloacetate <=> ADP + Phosphoenolpyruvate + CO2 (R00341, EC 4.1.1.49). Catalysed by phosphoenolpyruvate carboxykinase (ATP): AXW83_20770.
* Phosphoenolpyruvate + Glycerone <=> Pyruvate + Glycerone phosphate (R01012, EC 2.7.1.121). Catalysed by phosphoenolpyruvate---glycerone phosphotransferase subunit DhaK: AXW83_15505, AXW83_15680.
* Pyruvate <=> Phosphoenolpyruvate. ATP + Pyruvate <=> ADP + Phosphoenolpyruvate (R00200, EC 2.7.1.40). Catalysed by pyruvate kinase: AXW83_16780.
* Pyruvate <=> Acetyl-CoA. Pyruvate + CoA + NAD+ <=> Acetyl-CoA + CO2 + NADH + H+ (R00209, EC 1.2.1.104). Catalysed by pyruvate dehydrogenase E1 component subunit alpha: AXW83_07565; pyruvate dehydrogenase E1 component subunit beta: AXW83_07560; pyruvate dehydrogenase E1 component: AXW83_18780; dihydrolipoyl dehydrogenase: AXW83_07545, AXW83_16120; pyruvate dehydrogenase E2 component (dihydrolipoyllysine-residue acetyltransferase): AXW83_07555.
* Pyruvate <=> Acetyl-CoA. 2 Reduced ferredoxin + Acetyl-CoA + CO2 + 2 H+ <=> 2 Oxidized ferredoxin + Pyruvate + CoA (R01196, EC 1.2.7.1). Catalysed by pyruvate-ferredoxin/flavodoxin oxidoreductase: AXW83_04655.
* Dopamine <=> 3,4-Dihydroxyphenylacetaldehyde. Dopamine + H2O + Oxygen <=> 3,4-Dihydroxyphenylacetaldehyde + Ammonia + Hydrogen peroxide (R04300, EC 1.4.3.4). Catalysed by monoamine oxidase: AXW83_09525.
* (S)-4-Hydroxymandelate <=> 4-Hydroxyphenylglyoxylate. (S)-4-Hydroxymandelate + Oxygen <=> 4-Hydroxyphenylglyoxylate + Hydrogen peroxide (R06633, EC 1.1.3.46). Catalysed by 4-hydroxymandelate oxidase: AXW83_15230.
* L-Tyrosine <=> 3-(4-Hydroxyphenyl)pyruvate. L-Tyrosine + 2-Oxoglutarate <=> 3-(4-Hydroxyphenyl)pyruvate + L-Glutamate (R00734, EC 2.6.1.1, 2.6.1.9). Catalysed by aspartate aminotransferase: AXW83_11105; histidinol-phosphate aminotransferase: AXW83_25280.
* Dimethylallyl diphosphate <=> tRNA containing 6-isopentenyladenosine. Dimethylallyl diphosphate + tRNA adenine <=> Diphosphate + tRNA containing 6-isopentenyladenosine (R01122, EC 2.5.1.75). Catalysed by tRNA dimethylallyltransferase: AXW83_10110.
* Dimethylallyl diphosphate <=> 1-Hydroxy-2-methyl-2-butenyl 4-diphosphate. Dimethylallyl diphosphate + 2 Oxidized ferredoxin + H2O <=> 1-Hydroxy-2-methyl-2-butenyl 4-diphosphate + 2 Reduced ferredoxin + 2 H+ (R08210, EC 1.17.7.4). Catalysed by 4-hydroxy-3-methylbut-2-en-1-yl diphosphate reductase: ispH.
* Menaquinone <=> Menaquinol. Menaquinone + H+ + NADH <=> Menaquinol + NAD+ (R02964, EC 1.6.5.2). Catalysed by NAD(P)H dehydrogenase (quinone): AXW83_10500.
* Phenazine-1-carboxylate <=> 1-Hydroxyphenazine. Phenazine-1-carboxylate + NADH + Oxygen + H+ <=> 1-Hydroxyphenazine + NAD+ + CO2 + H2O (R11578, EC 1.14.13.218). Catalysed by 5-methylphenazine-1-carboxylate 1-monooxygenase: AXW83_01690.
* Phylloquinol <=> Phylloquinone. Phylloquinone + NADH + H+ <=> Phylloquinol + NAD+ (R03816, EC 1.6.5.2). Catalysed by NAD(P)H dehydrogenase (quinone): AXW83_10500.
* 2-Oxoglutarate <=> Succinyl-CoA. 2-Oxoglutarate + CoA + NAD+ <=> Succinyl-CoA + CO2 + NADH + H+ (R08549, EC 1.2.1.105). Catalysed by 2-oxoglutarate dehydrogenase E1 component: sucA (AXW83_16100); dihydrolipoyl dehydrogenase: AXW83_07545, AXW83_16120; 2-oxoglutarate dehydrogenase E2 component (dihydrolipoamide succinyltransferase): AXW83_16105.
* L-Glutamate <=> 2-Oxoglutarate. 2 L-Glutamate + NADP+ <=> L-Glutamine + 2-Oxoglutarate + NADPH + H+ (R00114, EC 1.4.1.13). Catalysed by glutamate synthase (NADPH) large chain: AXW83_16510; glutamate synthase (NADPH) small chain: gltD (AXW83_16505).
* L-Glutamate <=> L-Glutamyl 5-phosphate. ATP + L-Glutamate <=> ADP + L-Glutamyl 5-phosphate (R00239, EC 2.7.2.11). Catalysed by glutamate 5-kinase: AXW83_14690.
* L-Glutamate <=> N-Acetyl-L-glutamate. Acetyl-CoA + L-Glutamate <=> CoA + N-Acetyl-L-glutamate (R00259, EC 2.3.1.1). Catalysed by glutamate N-acetyltransferase / amino-acid N-acetyltransferase: AXW83_16430; N-acetylglutamate synthase: AXW83_14610.
* N-Acetyl-L-glutamate <=> N-Acetyl-L-glutamate 5-phosphate. ATP + N-Acetyl-L-glutamate <=> ADP + N-Acetyl-L-glutamate 5-phosphate (R02649, EC 2.7.2.8). Catalysed by acetylglutamate kinase: AXW83_20285.
* Uroporphyrinogen I <=> Coproporphyrinogen I. Uroporphyrinogen I <=> Coproporphyrinogen I + 4 CO2 (R04972, EC 4.1.1.37). Catalysed by uroporphyrinogen decarboxylase: AXW83_19340.
* Heme <=> Heme O. Heme + H2O + trans,trans-Farnesyl diphosphate <=> Heme O + Diphosphate (R07411, EC 2.5.1.141). Catalysed by heme o synthase: AXW83_00410.
* Heme O <=> Heme A. Heme O + H2O + 2 Acceptor <=> Heme A + 2 Reduced acceptor (R07412, EC 1.17.99.9). Catalysed by heme a synthase: AXW83_03920.
* Heme <=> Biliverdin-IX-delta. Heme + 3 Reduced acceptor + 3 Oxygen <=> Biliverdin-IX-delta + CO + Fe2+ + 3 Acceptor + 3 H2O (R11816, EC 1.14.99.58). Catalysed by heme oxygenase (biliverdin-IX-beta and delta-forming): AXW83_20765.
* 3-Phospho-D-glycerate <=> 3-Phospho-D-glyceroyl phosphate. ATP + 3-Phospho-D-glycerate <=> ADP + 3-Phospho-D-glyceroyl phosphate (R01512, EC 2.7.2.3). Catalysed by phosphoglycerate kinase: pgk (AXW83_13895).
* 3-Phospho-D-glycerate <=> 3-Phosphonooxypyruvate. 3-Phospho-D-glycerate + NAD+ <=> 3-Phosphonooxypyruvate + NADH + H+ (R01513, EC 1.1.1.95). Catalysed by D-3-phosphoglycerate dehydrogenase / 2-oxoglutarate reductase: AXW83_16225, AXW83_16385.
* L-Serine <=> Pyruvate. L-Serine <=> Pyruvate + Ammonia (R00220, EC 4.3.1.19). Catalysed by threonine dehydratase: AXW83_03675, AXW83_18675, AXW83_21160, AXW83_26165.
* L-Serine <=> O-Phospho-L-serine. O-Phospho-L-serine + H2O <=> L-Serine + Orthophosphate (R00582, EC 3.1.3.3). Catalysed by phosphoserine phosphatase: AXW83_10115.
* O-Phospho-L-serine <=> 3-Phosphonooxypyruvate. O-Phospho-L-serine + 2-Oxoglutarate <=> 3-Phosphonooxypyruvate + L-Glutamate (R04173, EC 2.6.1.52). Catalysed by phosphoserine aminotransferase: AXW83_16220.
* L-Cystathionine <=> L-Homocysteine. L-Cystathionine + H2O <=> L-Homocysteine + Ammonia + Pyruvate (R01286, EC 4.4.1.13). Catalysed by cysteine-S-conjugate beta-lyase: AXW83_05815.
* L-Homocysteine <=> L-Methionine. 5-Methyltetrahydrofolate + L-Homocysteine <=> Tetrahydrofolate + L-Methionine (R00946, EC 2.1.1.13). Catalysed by 5-methyltetrahydrofolate--homocysteine methyltransferase: AXW83_10530.
* 2-(2'-Methylthio)ethylmalic acid <=> 3-(2'-Methylthio)ethylmalic acid (R08620, EC 4.2.1.170). Catalysed by 3-isopropylmalate/(R)-2-methylmalate dehydratase large subunit: AXW83_11235.
* 2-Oxo-5-methylthiopentanoic acid <=> Homomethionine. 2-Oxo-5-methylthiopentanoic acid + L-Amino acid <=> Homomethionine + 2-Oxo acid (R08622, EC 2.6.1.-). Catalysed by branched-chain amino acid aminotransferase: AXW83_00885, AXW83_11505.
* L-Homocysteine <=> L-Methionine. 5-Methyltetrahydropteroyltri-L-glutamate + L-Homocysteine <=> Tetrahydropteroyltri-L-glutamate + L-Methionine (R04405, EC 2.1.1.14). Catalysed by 5-methyltetrahydropteroyltriglutamate--homocysteine methyltransferase: AXW83_10830.
* D-Glycerate <=> 2-Phospho-D-glycerate. D-Glycerate + ATP <=> 2-Phospho-D-glycerate + ADP (R08572, EC 2.7.1.165). Catalysed by glycerate 2-kinase: AXW83_16790.
* 2-Phospho-D-glycerate <=> Phosphoenolpyruvate. 2-Phospho-D-glycerate <=> Phosphoenolpyruvate + H2O (R00658, EC 4.2.1.11). Catalysed by enolase 1/2/3: eno (AXW83_05915).
* 2-Phospho-D-glycerate <=> 3-Phospho-D-glycerate (R01518, EC 5.4.2.12). Catalysed by 2,3-bisphosphoglycerate-independent phosphoglycerate mutase: AXW83_13725.
* Ammonia <=> L-Glutamine. L-Glutamine + H2O <=> L-Glutamate + Ammonia (R00256, EC 3.5.1.2, 6.3.5.5). Catalysed by glutaminase: AXW83_20560; carbamoyl-phosphate synthase large subunit: AXW83_10945; carbamoyl-phosphate synthase small subunit: AXW83_10890; phosphoribosylformylglycinamidine synthase subunit PurQ / glutaminase: AXW83_19000.
* L-Proline <=> (S)-1-Pyrroline-5-carboxylate. L-Proline + NAD+ <=> (S)-1-Pyrroline-5-carboxylate + NADH + H+ (R01248, EC 1.5.1.2). Catalysed by pyrroline-5-carboxylate reductase: AXW83_11555.
* L-Proline <=> (S)-1-Pyrroline-5-carboxylate. L-Proline + NADP+ <=> (S)-1-Pyrroline-5-carboxylate + NADPH + H+ (R01251, EC 1.5.1.2). Catalysed by pyrroline-5-carboxylate reductase: AXW83_11555.
* L-Proline <=> (S)-1-Pyrroline-5-carboxylate. L-Proline + Quinone <=> (S)-1-Pyrroline-5-carboxylate + Hydroquinone (R01253, EC 1.5.5.2). Catalysed by RHH-type transcriptional regulator, proline utilization regulon repressor / proline dehydrogenase / delta 1-pyrroline-5-carboxylate dehydrogenase: AXW83_14225.
* ATP + Glycerol <=> ADP + sn-Glycerol 3-phosphate (R00847, EC 2.7.1.30). Catalysed by glycerol kinase: AXW83_03195.
* Links D-Glyceraldehyde and D-Glycerate. D-Glyceraldehyde + NAD+ + H2O <=> D-Glycerate + NADH + H+ (R01752, EC 1.2.1.3). Catalysed by aldehyde dehydrogenase (NAD+): AXW83_12410.
* CDP-diacylglycerol <=> Phosphatidylserine. CDP-diacylglycerol + L-Serine <=> CMP + Phosphatidylserine (R01800, EC 2.7.8.8). Catalysed by CDP-diacylglycerol---serine O-phosphatidyltransferase: AXW83_02645.
* Phosphatidylserine <=> Phosphatidylethanolamine. Phosphatidylserine <=> Phosphatidylethanolamine + CO2 (R02055, EC 4.1.1.65). Catalysed by phosphatidylserine decarboxylase: AXW83_02640.
* Phosphatidate <=> CDP-diacylglycerol. CTP + Phosphatidate <=> Diphosphate + CDP-diacylglycerol (R01799, EC 2.7.7.41). Catalysed by phosphatidate cytidylyltransferase: AXW83_07095, AXW83_16955.
* Phosphatidate <=> 1-Acyl-sn-glycerol 3-phosphate. Phosphatidate + CoA <=> 1-Acyl-sn-glycerol 3-phosphate + Acyl-CoA (R02241, EC 2.3.1.51). Catalysed by 1-acyl-sn-glycerol-3-phosphate acyltransferase: AXW83_17375.
* Phosphatidylethanolamine <=> Phosphatidyl-N-methylethanolamine. S-Adenosyl-L-methionine + Phosphatidylethanolamine <=> S-Adenosyl-L-homocysteine + Phosphatidyl-N-methylethanolamine (R02056, EC 2.1.1.17). Catalysed by phosphatidylethanolamine/phosphatidyl-N-methylethanolamine N-methyltransferase: AXW83_12030, AXW83_20565.
* Phosphatidyl-N-methylethanolamine <=> Phosphatidyl-N-dimethylethanolamine. S-Adenosyl-L-methionine + Phosphatidyl-N-methylethanolamine <=> S-Adenosyl-L-homocysteine + Phosphatidyl-N-dimethylethanolamine (R03424, EC 2.1.1.71). Catalysed by phosphatidylethanolamine/phosphatidyl-N-methylethanolamine N-methyltransferase: AXW83_12030, AXW83_20565.
* Phosphatidyl-N-dimethylethanolamine <=> Phosphatidylcholine. S-Adenosyl-L-methionine + Phosphatidyl-N-dimethylethanolamine <=> S-Adenosyl-L-homocysteine + Phosphatidylcholine (R01320, EC 2.1.1.71). Catalysed by phosphatidylethanolamine/phosphatidyl-N-methylethanolamine N-methyltransferase: AXW83_12030, AXW83_20565.
* ADP <=> ATP. ATP + NDP <=> ADP + Nucleoside triphosphate (R00331, EC 2.7.4.6). Catalysed by nucleoside-diphosphate kinase: ndk (AXW83_05670).
* L-Glutamate 5-semialdehyde <=> L-Glutamyl 5-phosphate. L-Glutamate 5-semialdehyde + Orthophosphate + NADP+ <=> L-Glutamyl 5-phosphate + NADPH + H+ (R03313, EC 1.2.1.41). Catalysed by glutamate-5-semialdehyde dehydrogenase: proA (AXW83_14695).
* N-Acetyl-L-glutamate 5-semialdehyde <=> N-Acetyl-L-glutamate 5-phosphate. N-Acetyl-L-glutamate 5-semialdehyde + Orthophosphate + NADP+ <=> N-Acetyl-L-glutamate 5-phosphate + NADPH + H+ (R03443, EC 1.2.1.38). Catalysed by N-acetyl-gamma-glutamyl-phosphate reductase: AXW83_03980.
* L-Ornithine <=> Putrescine. L-Ornithine <=> Putrescine + CO2 (R00670, EC 4.1.1.17). Catalysed by ornithine decarboxylase: AXW83_05190, AXW83_18745.
* L-Ornithine <=> L-Proline. L-Ornithine <=> L-Proline + Ammonia (R00671, EC 4.3.1.12). Catalysed by ornithine cyclodeaminase: AXW83_18090.
* sn-Glycerol 3-phosphate <=> Glycerone phosphate. sn-Glycerol 3-phosphate + NAD+ <=> Glycerone phosphate + NADH + H+ (R00842, EC 1.1.1.94). Catalysed by glycerol-3-phosphate dehydrogenase (NAD(P)+): AXW83_17325.
* sn-Glycerol 3-phosphate <=> Glycerone phosphate. sn-Glycerol 3-phosphate + NADP+ <=> Glycerone phosphate + NADPH + H+ (R00844, EC 1.1.1.94). Catalysed by glycerol-3-phosphate dehydrogenase (NAD(P)+): AXW83_17325.
* sn-Glycerol 3-phosphate <=> Glycerone phosphate. sn-Glycerol 3-phosphate + FAD <=> Glycerone phosphate + FADH2 (R00848, EC 1.1.5.3). Catalysed by glycerol-3-phosphate dehydrogenase: AXW83_14960.
* sn-Glycerol 3-phosphate <=> 1-Acyl-sn-glycerol 3-phosphate. Acyl phosphate + sn-Glycerol 3-phosphate <=> 1-Acyl-sn-glycerol 3-phosphate + Orthophosphate (R12241, EC 2.3.1.275). Catalysed by acyl phosphate:glycerol-3-phosphate acyltransferase: AXW83_05535.
* D-Ribulose 5-phosphate <=> D-Xylulose 5-phosphate (R01529, EC 5.1.3.1). Catalysed by ribulose-phosphate 3-epimerase: AXW83_09480.
* 2-Polyprenyl-6-methoxyphenol <=> 2-Polyprenyl-6-methoxy-1,4-benzoquinone. 2-Polyprenyl-6-methoxyphenol + Oxygen <=> 2-Polyprenyl-6-methoxy-1,4-benzoquinone + H2O (R08773, EC 1.14.13.-). Catalysed by 2-octaprenyl-6-methoxyphenol hydroxylase: AXW83_07335, AXW83_19225.
* 2-Polyprenyl-6-methoxy-1,4-benzoquinone <=> 2-Polyprenyl-3-methyl-6-methoxy-1,4-benzoquinone. 2-Polyprenyl-6-methoxy-1,4-benzoquinone + S-Adenosyl-L-methionine <=> 2-Polyprenyl-3-methyl-6-methoxy-1,4-benzoquinone + S-Adenosyl-L-homocysteine (R08774). Catalysed by demethylmenaquinone methyltransferase / 2-methoxy-6-polyprenyl-1,4-benzoquinol methylase: AXW83_20495.
* D-Fructose 1,6-bisphosphate <=> Glycerone phosphate + D-Glyceraldehyde 3-phosphate (R01068, EC 4.1.2.13). Catalysed by fructose-bisphosphate aldolase, class II: AXW83_13905, AXW83_23765.
* D-Glyceraldehyde 3-phosphate <=> Glycerone phosphate (R01015, EC 5.3.1.1). Catalysed by triosephosphate isomerase (TIM): AXW83_07200.
* D-Glyceraldehyde 3-phosphate <=> 3-Phospho-D-glyceroyl phosphate. D-Glyceraldehyde 3-phosphate + Orthophosphate + NAD+ <=> 3-Phospho-D-glyceroyl phosphate + NADH + H+ (R01061, EC 1.2.1.12). Catalysed by glyceraldehyde 3-phosphate dehydrogenase (phosphorylating): gapA (AXW83_13885).
* D-Glyceraldehyde 3-phosphate + D-Fructose 6-phosphate <=> D-Erythrose 4-phosphate + D-Xylulose 5-phosphate. D-Fructose 6-phosphate + D-Glyceraldehyde 3-phosphate <=> D-Erythrose 4-phosphate + D-Xylulose 5-phosphate (R01067, EC 2.2.1.1). Catalysed by transketolase: AXW83_13880.
* D-Glyceraldehyde 3-phosphate + Sedoheptulose 7-phosphate <=> D-Xylulose 5-phosphate + D-Ribose 5-phosphate. Sedoheptulose 7-phosphate + D-Glyceraldehyde 3-phosphate <=> D-Ribose 5-phosphate + D-Xylulose 5-phosphate (R01641, EC 2.2.1.1). Catalysed by transketolase: AXW83_13880.
* D-Ribose 5-phosphate <=> 5-Phospho-alpha-D-ribose 1-diphosphate. ATP + D-Ribose 5-phosphate <=> AMP + 5-Phospho-alpha-D-ribose 1-diphosphate (R01049, EC 2.7.6.1). Catalysed by ribose-phosphate pyrophosphokinase: AXW83_11580.
* D-Ribose 5-phosphate <=> D-Ribulose 5-phosphate (R01056, EC 5.3.1.6). Catalysed by ribose 5-phosphate isomerase A: AXW83_02485; ribose 5-phosphate isomerase B: AXW83_13055.
* D-Glyceraldehyde 3-phosphate + Sedoheptulose 7-phosphate <=> D-Erythrose 4-phosphate + D-Fructose 6-phosphate. Sedoheptulose 7-phosphate + D-Glyceraldehyde 3-phosphate <=> D-Erythrose 4-phosphate + D-Fructose 6-phosphate (R08575, EC 2.2.1.2). Catalysed by transaldolase: AXW83_25140.
* D-Fructose 6-phosphate <=> D-Fructose 1,6-bisphosphate. D-Fructose 1,6-bisphosphate + H2O <=> D-Fructose 6-phosphate + Orthophosphate (R00762, EC 3.1.3.11). Catalysed by fructose-1,6-bisphosphatase II / sedoheptulose-1,7-bisphosphatase: glpX (AXW83_04025).
* D-Mannose 1-phosphate <=> NDP-D-mannose (R11429). Catalysed by NDP-mannose synthase: AXW83_22495.
* L-2-Aminoadipate <=> 2-Oxoadipate. L-2-Aminoadipate + 2-Oxoglutarate <=> 2-Oxoadipate + L-Glutamate (R01939, EC 2.6.1.39). Catalysed by 2-aminoadipate transaminase: AXW83_18105.
* 2-Oxoadipate <=> Glutaryl-CoA. 2-Oxoadipate + CoA + NAD+ <=> Glutaryl-CoA + CO2 + NADH + H+ (R01933, EC 1.2.1.-). Catalysed by dihydrolipoyl dehydrogenase: AXW83_07545, AXW83_16120; 2-oxoglutarate dehydrogenase E2 component (dihydrolipoamide succinyltransferase): AXW83_16105.
* Glutaryl-CoA <=> Crotonoyl-CoA. Glutaryl-CoA + Electron-transferring flavoprotein <=> Crotonoyl-CoA + Reduced electron-transferring flavoprotein + CO2 (R02488, EC 1.3.8.6). Catalysed by glutaryl-CoA dehydrogenase: AXW83_25155.
* Indole <=> L-Tryptophan. L-Serine + Indole <=> L-Tryptophan + H2O (R00674, EC 4.2.1.20). Catalysed by tryptophan synthase alpha chain: trpA; tryptophan synthase beta chain: AXW83_20460.
* L-Arginine <=> Urea + L-Ornithine. L-Arginine + H2O <=> L-Ornithine + Urea (R00551, EC 3.5.3.1). Catalysed by arginase: AXW83_18095.
* Urea-1-carboxylate <=> CO2. Urea-1-carboxylate + H2O <=> 2 CO2 + 2 Ammonia (R00005, EC 3.5.1.54). Catalysed by allophanate hydrolase: AXW83_10760.
* Propanoyl-CoA <=> (S)-Methylmalonyl-CoA. ATP + Propanoyl-CoA + HCO3- <=> ADP + Orthophosphate + (S)-Methylmalonyl-CoA (R01859, EC 6.4.1.3). Catalysed by propionyl-CoA carboxylase alpha subunit: AXW83_24840; propionyl-CoA carboxylase beta subunit: AXW83_09575.
* Prephenate <=> 3-(4-Hydroxyphenyl)pyruvate. Prephenate + NAD+ <=> 3-(4-Hydroxyphenyl)pyruvate + CO2 + NADH + H+ (R01728, EC 1.3.1.12). Catalysed by cyclohexadieny/prephenate dehydrogenase: AXW83_25285.
* Isocitrate <=> Oxalosuccinate. Isocitrate + NADP+ <=> Oxalosuccinate + NADPH + H+ (R01899, EC 1.1.1.42). Catalysed by isocitrate dehydrogenase: AXW83_09715.
* Oxalosuccinate <=> 2-Oxoglutarate. Oxalosuccinate <=> 2-Oxoglutarate + CO2 (R00268, EC 1.1.1.42). Catalysed by isocitrate dehydrogenase: AXW83_09715.
* (S)-Malate <=> Fumarate. (S)-Malate <=> Fumarate + H2O (R01082, EC 4.2.1.2). Catalysed by fumarate hydratase, class I: AXW83_25005; fumarate hydratase, class II: AXW83_10180.
* D-Glucose 1-phosphate <=> alpha-D-Glucose 6-phosphate (R00959, EC 5.4.2.2). Catalysed by phosphoglucomutase: AXW83_20905; phosphomannomutase / phosphoglucomutase: AXW83_20310.
* alpha-D-Glucose 6-phosphate <=> beta-D-Glucose 6-phosphate (R02739, EC 5.3.1.9). Catalysed by glucose-6-phosphate isomerase: AXW83_00145.
* beta-D-Glucose 6-phosphate <=> D-Glucono-1,5-lactone 6-phosphate. beta-D-Glucose 6-phosphate + NADP+ <=> D-Glucono-1,5-lactone 6-phosphate + NADPH + H+ (R02736, EC 1.1.1.363, 1.1.1.49). Catalysed by glucose-6-phosphate 1-dehydrogenase: AXW83_26110.
* D-Glucono-1,5-lactone 6-phosphate <=> 6-Phospho-D-gluconate. D-Glucono-1,5-lactone 6-phosphate + H2O <=> 6-Phospho-D-gluconate (R02035, EC 3.1.1.31). Catalysed by 6-phosphogluconolactonase: AXW83_26115; 6-phosphogluconolactonase: AXW83_03325.
* beta-D-Glucose 6-phosphate <=> D-Glucono-1,5-lactone 6-phosphate. beta-D-Glucose 6-phosphate + NAD+ <=> D-Glucono-1,5-lactone 6-phosphate + NADH + H+ (R10907, EC 1.1.1.363). Catalysed by glucose-6-phosphate 1-dehydrogenase: AXW83_26110.
* alpha-D-Glucose 6-phosphate <=> beta-D-Fructose 6-phosphate (R02740, EC 5.3.1.9). Catalysed by glucose-6-phosphate isomerase: AXW83_00145.
* alpha-D-Glucose 6-phosphate <=> D-Fructose 6-phosphate (R13199, EC 5.3.1.9). Catalysed by glucose-6-phosphate isomerase: AXW83_00145.
* D-Glucose 1-phosphate <=> D-Glucose 6-phosphate (R08639, EC 5.4.2.2). Catalysed by phosphoglucomutase: AXW83_20905; phosphomannomutase / phosphoglucomutase: AXW83_20310.
* D-Glucose 6-phosphate <=> D-Glucose. ATP + D-Glucose <=> ADP + D-Glucose 6-phosphate (R00299, EC 2.7.1.2). Catalysed by glucokinase: AXW83_11770.
* D-Glucono-1,5-lactone <=> D-Gluconic acid. D-Glucono-1,5-lactone + H2O <=> D-Gluconic acid (R01519, EC 3.1.1.17). Catalysed by gluconolactonase: AXW83_02255, AXW83_04750, AXW83_12470, AXW83_12575.
* D-Gluconic acid <=> 6-Phospho-D-gluconate. ATP + D-Gluconic acid <=> ADP + 6-Phospho-D-gluconate (R01737, EC 2.7.1.12). Catalysed by gluconokinase: AXW83_06065.
* D-Glucose 6-phosphate <=> D-Fructose 6-phosphate (R00771, EC 5.3.1.9). Catalysed by glucose-6-phosphate isomerase: AXW83_00145.
* 1D-myo-Inositol 3-phosphate <=> myo-Inositol. 1D-myo-Inositol 3-phosphate + H2O <=> myo-Inositol + Orthophosphate (R01187, EC 3.1.3.25). Catalysed by myo-inositol-1(or 4)-monophosphatase: AXW83_00250, AXW83_13925, AXW83_25595.
* myo-Inositol <=> 2,4,6/3,5-Pentahydroxycyclohexanone. myo-Inositol + NAD+ <=> 2,4,6/3,5-Pentahydroxycyclohexanone + NADH + H+ (R01183, EC 1.1.1.18). Catalysed by myo-inositol 2-dehydrogenase / D-chiro-inositol 1-dehydrogenase: AXW83_25590.
* Starch <=> D-Glucose 1-phosphate. Starch + Orthophosphate <=> Amylose + D-Glucose 1-phosphate (R02111, EC 2.4.1.1). Catalysed by glycogen phosphorylase: AXW83_09935; 4-alpha-glucanotransferase: AXW83_09965.
* Starch <=> Maltose + Dextrin. Starch <=> Dextrin + Maltose (R02112, EC 3.2.1.1). Catalysed by maltose alpha-D-glucosyltransferase / alpha-amylase: AXW83_05290.
* Maltodextrin <=> Maltose. Maltodextrin + H2O <=> Maltose (R11262, EC 3.2.1.1). Catalysed by maltose alpha-D-glucosyltransferase / alpha-amylase: AXW83_05290.
* L-Homoserine <=> O-Succinyl-L-homoserine. Succinyl-CoA + L-Homoserine <=> CoA + O-Succinyl-L-homoserine (R01777, EC 2.3.1.46). Catalysed by homoserine O-acetyltransferase/O-succinyltransferase: AXW83_03095, AXW83_14445, metX (AXW83_25265).
* O-Succinyl-L-homoserine <=> Succinate + L-Cystathionine. O-Succinyl-L-homoserine + L-Cysteine <=> L-Cystathionine + Succinate (R03260, EC 2.5.1.48). Catalysed by cystathionine gamma-synthase: AXW83_04285, AXW83_17420.
* Succinate <=> Succinyl-CoA. ATP + Succinate + CoA <=> ADP + Orthophosphate + Succinyl-CoA (R00405, EC 6.2.1.5). Catalysed by succinyl-CoA synthetase alpha subunit: AXW83_16095; succinyl-CoA synthetase beta subunit: sucC (AXW83_16090).
* Succinate <=> Fumarate. Quinone + Succinate <=> Hydroquinone + Fumarate (R02164, EC 1.3.5.1). Catalysed by succinate dehydrogenase flavoprotein subunit: AXW83_18700; succinate dehydrogenase iron-sulfur subunit: AXW83_18710; succinate dehydrogenase cytochrome b subunit: AXW83_18690; succinate dehydrogenase membrane anchor subunit: AXW83_18695.
* L-Threonine <=> Glycine. L-Threonine <=> Glycine + Acetaldehyde (R00751, EC 4.1.2.48). Catalysed by threonine aldolase: AXW83_16515.
* L-Threonine <=> 2-Oxobutanoate. L-Threonine <=> 2-Oxobutanoate + Ammonia (R00996, EC 4.3.1.19). Catalysed by threonine dehydratase: AXW83_03675, AXW83_18675, AXW83_21160, AXW83_26165.
* Penicillin <=> Penicilloic acid. Penicillin + H2O <=> Penicilloic acid (R06363, EC 3.5.2.6). Catalysed by beta-lactamase class A: AXW83_16235.
* Fe-coproporphyrin III <=> Coproporphyrin III. Fe-coproporphyrin III + 2 H+ <=> Coproporphyrin III + Fe2+ (R11329, EC 4.99.1.9). Catalysed by protoporphyrin/coproporphyrin ferrochelatase: hemH.
* Aminofructose 6-phosphate <=> Iminoerythrose 4-phosphate. Aminofructose 6-phosphate + D-Ribose 5-phosphate <=> Iminoerythrose 4-phosphate + Sedoheptulose 7-phosphate (R06590, EC 2.2.1.1). Catalysed by transketolase: AXW83_13880.
* AMP <=> ADP. ATP + AMP <=> 2 ADP (R00127, EC 2.7.4.3). Catalysed by adenylate kinase: AXW83_08510.
* IMP <=> 1-(5'-Phosphoribosyl)-5-formamido-4-imidazolecarboxamide. IMP + H2O <=> 1-(5'-Phosphoribosyl)-5-formamido-4-imidazolecarboxamide (R01127, EC 3.5.4.10). Catalysed by phosphoribosylaminoimidazolecarboxamide formyltransferase / IMP cyclohydrolase: purH (AXW83_18570).
* IMP <=> Xanthosine 5'-phosphate. IMP + NAD+ + H2O <=> Xanthosine 5'-phosphate + NADH + H+ (R01130, EC 1.1.1.205). Catalysed by IMP dehydrogenase: AXW83_03160.
* Xanthosine 5'-phosphate <=> Xanthine. Xanthosine 5'-phosphate + Diphosphate <=> Xanthine + 5-Phospho-alpha-D-ribose 1-diphosphate (R02142, EC 2.4.2.22, 2.4.2.8). Catalysed by hypoxanthine phosphoribosyltransferase: AXW83_17400; xanthine phosphoribosyltransferase: AXW83_09245.
* Xanthosine 5'-phosphate <=> Xanthosine. Xanthosine 5'-phosphate + H2O <=> Xanthosine + Orthophosphate (R02719, EC 3.1.3.5). Catalysed by 5'/3'-nucleotidase: AXW83_07855; 5'-nucleotidase / UDP-sugar diphosphatase: AXW83_14570.
* Xanthosine <=> Xanthine. Xanthosine + Orthophosphate <=> Xanthine + alpha-D-Ribose 1-phosphate (R02297, EC 2.4.2.1). Catalysed by purine-nucleoside phosphorylase: AXW83_01540.
* L-Asparagine <=> L-Aspartate. L-Asparagine + H2O <=> L-Aspartate + Ammonia (R00485, EC 3.5.1.1). Catalysed by L-asparaginase: AXW83_23475; L-asparaginase / beta-aspartyl-peptidase: AXW83_19825.
* Sulfate <=> Adenylyl sulfate. ATP + Sulfate <=> Diphosphate + Adenylyl sulfate (R00529, EC 2.7.7.4). Catalysed by sulfate adenylyltransferase subunit 1: AXW83_05155; sulfate adenylyltransferase subunit 2: AXW83_05160.
* N-Acetylornithine <=> L-Ornithine. N-Acetylornithine + H2O <=> Acetate + L-Ornithine (R00669, EC 3.5.1.16). Catalysed by acetylornithine deacetylase: AXW83_10705, AXW83_20175, AXW83_26170.
* Ethanol <=> Acetaldehyde. Ethanol + NAD+ <=> Acetaldehyde + NADH + H+ (R00754, EC 1.1.1.1). Catalysed by S-(hydroxymethyl)glutathione dehydrogenase / alcohol dehydrogenase: AXW83_13675; alcohol dehydrogenase, propanol-preferring: AXW83_04585.
* 5-Phosphoribosylamine <=> 5-Phospho-alpha-D-ribose 1-diphosphate. 5-Phosphoribosylamine + Diphosphate + L-Glutamate <=> L-Glutamine + 5-Phospho-alpha-D-ribose 1-diphosphate + H2O (R01072, EC 2.4.2.14). Catalysed by amidophosphoribosyltransferase: AXW83_06890.
* L-Leucine <=> 4-Methyl-2-oxopentanoate. L-Leucine + 2-Oxoglutarate <=> 4-Methyl-2-oxopentanoate + L-Glutamate (R01090, EC 2.6.1.42). Catalysed by branched-chain amino acid aminotransferase: AXW83_00885, AXW83_11505.
* Butanoyl-CoA <=> Crotonoyl-CoA. Butanoyl-CoA + FAD <=> FADH2 + Crotonoyl-CoA (R01175, EC 1.3.8.7). Catalysed by acyl-CoA dehydrogenase: AXW83_03400, AXW83_05475, AXW83_15285, AXW83_25475.
* Phenyllactate <=> Phenylpyruvate. Phenyllactate + NAD+ <=> Phenylpyruvate + NADH + H+ (R01370, EC 1.1.1.237). Catalysed by hydroxycarboxylate dehydrogenase B: AXW83_07660.
* Phenyllactate <=> Phenylpyruvate. Phenyllactate + NADP+ <=> Phenylpyruvate + NADPH + H+ (R01371, EC 1.1.1.237). Catalysed by hydroxycarboxylate dehydrogenase B: AXW83_07660.
* alpha-D-Glucose <=> beta-D-Glucose (R01602, EC 5.1.3.3). Catalysed by aldose 1-epimerase: AXW83_02090, AXW83_08800, AXW83_20410.
* beta-D-Glucose <=> beta-D-Glucose 6-phosphate. ATP + beta-D-Glucose <=> ADP + beta-D-Glucose 6-phosphate (R01600, EC 2.7.1.2). Catalysed by glucokinase: AXW83_11770.
* Apo-[acyl-carrier protein] <=> Acyl-carrier protein. CoA + Apo-[acyl-carrier protein] <=> Adenosine 3',5'-bisphosphate + Acyl-carrier protein (R01625, EC 2.7.8.7). Catalysed by holo-[acyl-carrier protein] synthase: AXW83_03595.
* alpha-D-Glucose <=> alpha-D-Glucose 6-phosphate. ATP + alpha-D-Glucose <=> ADP + alpha-D-Glucose 6-phosphate (R01786, EC 2.7.1.2). Catalysed by glucokinase: AXW83_11770.
* (S)-3-Hydroxybutanoyl-CoA <=> Acetoacetyl-CoA. (S)-3-Hydroxybutanoyl-CoA + NAD+ <=> Acetoacetyl-CoA + NADH + H+ (R01975, EC 1.1.1.35). Catalysed by 3-hydroxyacyl-CoA dehydrogenase / enoyl-CoA hydratase / 3-hydroxybutyryl-CoA epimerase: AXW83_00060.
* N-Acetylornithine <=> N-Acetyl-L-glutamate 5-semialdehyde. N-Acetylornithine + 2-Oxoglutarate <=> N-Acetyl-L-glutamate 5-semialdehyde + L-Glutamate (R02283, EC 2.6.1.11). Catalysed by acetylornithine/N-succinyldiaminopimelate aminotransferase: AXW83_20600.
* Prunasin <=> Mandelonitrile. Prunasin + H2O <=> Mandelonitrile + D-Glucose (R02558, EC 3.2.1.21). Catalysed by beta-glucosidase: AXW83_10565.
* Prunasin <=> Amygdalin. Prunasin + D-Glucose <=> Amygdalin + H2O (R02985, EC 3.2.1.21). Catalysed by beta-glucosidase: AXW83_10565.
* (S)-3-Hydroxybutanoyl-CoA <=> Crotonoyl-CoA. (S)-3-Hydroxybutanoyl-CoA <=> Crotonoyl-CoA + H2O (R03026, EC 4.2.1.17). Catalysed by enoyl-CoA hydratase: AXW83_20510; 3-hydroxyacyl-CoA dehydrogenase / enoyl-CoA hydratase / 3-hydroxybutyryl-CoA epimerase: AXW83_00060.
* (S)-2-Methylbutanoyl-CoA <=> 2-Methylbut-2-enoyl-CoA. (S)-2-Methylbutanoyl-CoA + Acceptor <=> 2-Methylbut-2-enoyl-CoA + Reduced acceptor (R03172, EC 1.3.8.7). Catalysed by acyl-CoA dehydrogenase: AXW83_03400, AXW83_05475, AXW83_15285, AXW83_25475.
* (R)-3-(4-Hydroxyphenyl)lactate <=> 3-(4-Hydroxyphenyl)pyruvate. (R)-3-(4-Hydroxyphenyl)lactate + NAD+ <=> 3-(4-Hydroxyphenyl)pyruvate + NADH + H+ (R03337, EC 1.1.1.237). Catalysed by hydroxycarboxylate dehydrogenase B: AXW83_07660.
* (R)-3-(4-Hydroxyphenyl)lactate <=> 3-(4-Hydroxyphenyl)pyruvate. (R)-3-(4-Hydroxyphenyl)lactate + NADP+ <=> 3-(4-Hydroxyphenyl)pyruvate + NADPH + H+ (R03339, EC 1.1.1.237). Catalysed by hydroxycarboxylate dehydrogenase B: AXW83_07660.
* 5-Phosphoribosylamine <=> 5'-Phosphoribosylglycinamide. ATP + 5-Phosphoribosylamine + Glycine <=> ADP + Orthophosphate + 5'-Phosphoribosylglycinamide (R04144, EC 6.3.4.13). Catalysed by phosphoribosylamine---glycine ligase: AXW83_00210.
* 5'-Phosphoribosylglycinamide <=> 5'-Phosphoribosyl-N-formylglycinamide. 10-Formyltetrahydrofolate + 5'-Phosphoribosylglycinamide <=> Tetrahydrofolate + 5'-Phosphoribosyl-N-formylglycinamide (R04325, EC 2.1.2.2). Catalysed by phosphoribosylglycinamide formyltransferase 1: AXW83_05700.
* 5'-Phosphoribosyl-N-formylglycinamide <=> 2-(Formamido)-N1-(5'-phosphoribosyl)acetamidine. ATP + 5'-Phosphoribosyl-N-formylglycinamide + L-Glutamine + H2O <=> ADP + Orthophosphate + 2-(Formamido)-N1-(5'-phosphoribosyl)acetamidine + L-Glutamate (R04463, EC 6.3.5.3). Catalysed by phosphoribosylformylglycinamidine synthase subunit PurS: AXW83_18995; phosphoribosylformylglycinamidine synthase subunit PurQ / glutaminase: AXW83_19000; phosphoribosylformylglycinamidine synthase subunit PurL: AXW83_16460.
* 2-(Formamido)-N1-(5'-phosphoribosyl)acetamidine <=> Aminoimidazole ribotide. ATP + 2-(Formamido)-N1-(5'-phosphoribosyl)acetamidine <=> ADP + Orthophosphate + Aminoimidazole ribotide (R04208, EC 6.3.3.1). Catalysed by phosphoribosylformylglycinamidine cyclo-ligase: AXW83_05705.
* Aminoimidazole ribotide <=> 5-Carboxyamino-1-(5-phospho-D-ribosyl)imidazole. ATP + Aminoimidazole ribotide + HCO3- <=> ADP + Orthophosphate + 5-Carboxyamino-1-(5-phospho-D-ribosyl)imidazole (R07404, EC 6.3.4.18). Catalysed by 5-(carboxyamino)imidazole ribonucleotide synthase: AXW83_14015.
* 5-Carboxyamino-1-(5-phospho-D-ribosyl)imidazole <=> 1-(5-Phospho-D-ribosyl)-5-amino-4-imidazolecarboxylate (R07405, EC 5.4.99.18). Catalysed by 5-(carboxyamino)imidazole ribonucleotide mutase: purE (AXW83_14010).
* 1-(5-Phospho-D-ribosyl)-5-amino-4-imidazolecarboxylate <=> 1-(5'-Phosphoribosyl)-5-amino-4-(N-succinocarboxamide)-imidazole. ATP + 1-(5-Phospho-D-ribosyl)-5-amino-4-imidazolecarboxylate + L-Aspartate <=> ADP + Orthophosphate + 1-(5'-Phosphoribosyl)-5-amino-4-(N-succinocarboxamide)-imidazole (R04591, EC 6.3.2.6). Catalysed by phosphoribosylaminoimidazole-succinocarboxamide synthase: AXW83_09305, AXW83_18985.
* 1-(5'-Phosphoribosyl)-5-amino-4-(N-succinocarboxamide)-imidazole <=> 1-(5'-Phosphoribosyl)-5-amino-4-imidazolecarboxamide. 1-(5'-Phosphoribosyl)-5-amino-4-(N-succinocarboxamide)-imidazole <=> Fumarate + 1-(5'-Phosphoribosyl)-5-amino-4-imidazolecarboxamide (R04559, EC 4.3.2.2). Catalysed by adenylosuccinate lyase: AXW83_09475.
* 1-(5'-Phosphoribosyl)-5-amino-4-imidazolecarboxamide <=> 1-(5'-Phosphoribosyl)-5-formamido-4-imidazolecarboxamide. 10-Formyltetrahydrofolate + 1-(5'-Phosphoribosyl)-5-amino-4-imidazolecarboxamide <=> Tetrahydrofolate + 1-(5'-Phosphoribosyl)-5-formamido-4-imidazolecarboxamide (R04560, EC 2.1.2.3). Catalysed by phosphoribosylaminoimidazolecarboxamide formyltransferase / IMP cyclohydrolase: purH.
* (2S,3S)-3-Hydroxy-2-methylbutanoyl-CoA <=> 2-Methylacetoacetyl-CoA. (2S,3S)-3-Hydroxy-2-methylbutanoyl-CoA + NAD+ <=> 2-Methylacetoacetyl-CoA + NADH + H+ (R04203, EC 1.1.1.35). Catalysed by 3-hydroxyacyl-CoA dehydrogenase / enoyl-CoA hydratase / 3-hydroxybutyryl-CoA epimerase: AXW83_00060.
* (2S,3S)-3-Hydroxy-2-methylbutanoyl-CoA <=> 2-Methylbut-2-enoyl-CoA. (2S,3S)-3-Hydroxy-2-methylbutanoyl-CoA <=> 2-Methylbut-2-enoyl-CoA + H2O (R04204, EC 4.2.1.17). Catalysed by enoyl-CoA hydratase: AXW83_20510; 3-hydroxyacyl-CoA dehydrogenase / enoyl-CoA hydratase / 3-hydroxybutyryl-CoA epimerase: AXW83_00060.
* 2-Octaprenyl-6-methoxy-1,4-benzoquinone <=> 2-Octaprenyl-3-methyl-6-methoxy-1,4-benzoquinone. 2-Octaprenyl-6-methoxy-1,4-benzoquinone + S-Adenosyl-L-methionine <=> 2-Octaprenyl-3-methyl-6-methoxy-1,4-benzoquinone + S-Adenosyl-L-homocysteine (R04990). Catalysed by demethylmenaquinone methyltransferase / 2-methoxy-6-polyprenyl-1,4-benzoquinol methylase: AXW83_20495.
* 2-Octaprenyl-3-methyl-5-hydroxy-6-methoxy-1,4-benzoquinone <=> Ubiquinone-8. 2-Octaprenyl-3-methyl-5-hydroxy-6-methoxy-1,4-benzoquinone + S-Adenosyl-L-methionine <=> Ubiquinone-8 + S-Adenosyl-L-homocysteine (R05614, EC 2.1.1.64). Catalysed by 2-polyprenyl-6-hydroxyphenyl methylase / 3-demethylubiquinone-9 3-methyltransferase: AXW83_03420.
* dTDP-6-deoxy-beta-L-talose <=> dTDP-L-rhamnose (R10279, EC 5.1.3.25). Catalysed by dTDP-L-rhamnose 4-epimerase: AXW83_04270.
* UDP-glucose <=> D-Glucose 1-phosphate. UTP + D-Glucose 1-phosphate <=> Diphosphate + UDP-glucose (R00289, EC 2.7.7.9). Catalysed by UTP--glucose-1-phosphate uridylyltransferase: AXW83_16475.
* D-Fructose <=> D-Fructose 6-phosphate. ATP + D-Fructose <=> ADP + D-Fructose 6-phosphate (R00760, EC 2.7.1.4). Catalysed by fructokinase: AXW83_06735, AXW83_19960.
* Sucrose <=> D-Fructose. Sucrose + H2O <=> D-Fructose + D-Glucose (R00801, EC 3.2.1.20). Catalysed by alpha-glucosidase: AXW83_05265.
* alpha,alpha'-Trehalose 6-phosphate <=> alpha,alpha-Trehalose. alpha,alpha'-Trehalose 6-phosphate + H2O <=> alpha,alpha-Trehalose + Orthophosphate (R02778, EC 3.1.3.12). Catalysed by trehalose 6-phosphate phosphatase: AXW83_25210.
* Prephytoene diphosphate <=> all-trans-Phytoene + Diphosphate (R07270, EC 2.5.1.32). Catalysed by 15-cis-phytoene synthase: AXW83_07815.
* Enzyme N6-(dihydrolipoyl)lysine + NAD+ <=> Enzyme N6-(lipoyl)lysine + NADH + H+ (R07618, EC 1.8.1.4). Catalysed by dihydrolipoyl dehydrogenase: AXW83_07545, AXW83_16120.

Other genes on the map:
* AXW83_01005: pyruvate, phosphate dikinase [K01006; EC 2.7.9.1]
* AXW83_04645: hypothetical protein [K01006; EC 2.7.9.1]
* AXW83_03825: phosphate acyltransferase [K03621; EC 2.3.1.274]
* AXW83_23325: peptidase C45 [K19200]

This pathway is Biosynthesis of secondary metabolites - Bosea sp. PAMC 26642.
KEGG pathway bop01110

Modules complete in this genome:
* Valine/isoleucine biosynthesis, pyruvate => valine / 2-oxobutanoate => isoleucine (M00019)
* Cysteine biosynthesis, serine => cysteine (M00021)
* Tryptophan biosynthesis, chorismate => tryptophan (M00023)
* Histidine biosynthesis, PRPP => histidine (M00026)
* Threonine biosynthesis, aspartate => homoserine => threonine (M00018)
* Leucine biosynthesis, 2-oxoisovalerate => 2-oxoisocaproate (M00432)
* dTDP-L-Rha biosynthesis, Glc-1P => dTDP-L-Rha (M00793)
